SRR22360817_bin.3 (ParkinsonLab/Chicken_microbiome): reductive glycine pathway of autotrophic CO2 fixation
Organism: an organism or community that the file does not name
4 reactions and 3 genes.
The model file names no subsystems; reactions are grouped by the subsystem or pathway that their identifiers have in BiGG, VMH, KEGG or MetaCyc, so a group may be only a fragment of its pathway.

1. ATP:acetate phosphotransferase, EC 2.7.2.1
   ATP + Acetate ⇌ ADP + Acetylphosphate  (cytosol)
   Genes: k141_17901_5756_6937

2. Formate:tetrahydrofolate ligase (ADP-forming), EC 6.3.4.3
   ATP + Formate + Tetrahydrofolate → Phosphate + ADP + 10-Formyltetrahydrofolate  (cytosol)
   Genes: k141_93253_4458_6113

3. 5,10-Methenyltetrahydrofolate 5-hydrolase(decyclizing), EC 3.5.4.9
   H2O + 5-10-Methenyltetrahydrofolate ⇌ H+ + 10-Formyltetrahydrofolate  (cytosol)
   Genes: k141_135898_6324_5497

4. 5,10-methylenetetrahydrofolate:NADP+ oxidoreductase, EC 1.5.1.5
   NADP + 5-10-Methylenetetrahydrofolate ⇌ NADPH + 5-10-Methenyltetrahydrofolate  (cytosol)
   Genes: k141_135898_6324_5497

Genes: k141_17901_5756_6937, k141_93253_4458_6113, k141_135898_6324_5497